One subsystem of S_salivarius (behzadk/ParaGEM), a genome-scale metabolic model of an organism or community that the file does not name: 3 reactions and 4 genes.
The model file names no subsystems; reactions are grouped by the subsystem or pathway that their identifiers have in BiGG, VMH, KEGG or MetaCyc, so a group may be only a fragment of its pathway.

1. Calcium transport via ABC system, EC 3.6.3.8
   ATP [cytosol] + H2O [cytosol] + Calcium [extracellular space] -> ADP [cytosol] + Calcium [cytosol] + H+ [cytosol] + Phosphate [cytosol]
   Genes: DSM20560_01535

2. Formate Dehydrogenase (menaquinone-8: 2 protons), EC 1.2.2.1
   Formate [cytosol] + 3 H+ [cytosol] + Menaquinone 8 [cytosol] -> CO2 [cytosol] + Menaquinol 8 [cytosol] + 2 H+ [extracellular space]

3. Thioredoxin reductase (NADPH), EC 1.8.1.9
   H+ + NADPH + Oxidized thioredoxin -> NADP+ + Reduced thioredoxin  (cytosol)
   Genes: DSM20560_00516 or DSM20560_00751 or DSM20560_01849

Subsystem: Oxidative Phosphorylation